Nucleotide interconversion in Helicobacter pylori GAM42Ai
Subsystem of AGORA2 Helicobacter pylori GAM42Ai, a genome-scale metabolic model of Helicobacter pylori GAM42Ai, version 2.01. It holds 57 reactions and 28 genes.
Reactions are grouped by the subsystem they have in other AGORA2 strains.

reaction | equation | compartment | EC | gene rule | PMID
23PDE2: 2,3-Cyclic UMP 3-nucleotidohydrolase | 2,3-cyclic UMP(1-) + H2O → 3-UMP(2-) + H+ | cytoplasm | 3.1.4.16 | HMPREF1424_RS05955 | -
23PDE4: 2,3-Cyclic CMP 3-nucleotidohydrolase | 2,3-Cyclic CMP + H2O → 3-cmp + H+ | cytoplasm | 3.1.4.16 | HMPREF1424_RS05955 | -
23PDE7: 2,3-Cyclic AMP 3-nucleotidohydrolase | 2,3-Cyclic AMP + H2O → 3-AMP(2-) + H+ | cytoplasm | 3.1.4.16 | HMPREF1424_RS05955 | -
23PDE9: 2,3-Cyclic GMP 3-nucleotidohydrolase | 2,3-Cyclic GMP + H2O → 3-GMP + H+ | cytoplasm | 3.1.4.16 | HMPREF1424_RS05955 | -
ADK1: Adenylate Kinase | AMP + ATP ⇌ 2 ADP | cytoplasm | 2.7.4.3 | 1159052.3.1481_17.peg | -
ADK2: adenylate kinase (Inorganic triphosphate) | AMP + triphosphate(5-) ⇌ ADP + Diphosphate | cytoplasm | 2.7.4.3 | HMPREF1424_RS08480 or WP_001929544.1 | -
ADK3: Adentylate Kinase (GTP) | AMP + GTP ⇌ ADP + GDP | cytoplasm | 2.7.4.10, 2.7.4.4 | 1159052.3.1481_17.peg | -
BPNT: 3, 5-Bisphosphate Nucleotidase | H2O + adenosine 3,5-bismonophosphate(4-) → AMP + phosphate | cytoplasm | 3.1.3.7, 3.1.3.97 | - | -
CYTK1: Cytidylate Kinase (CMP) | ATP + CMP ⇌ ADP + CDP | cytoplasm | 2.7.4.14, 2.7.4.25 | - | -
ADK5: adenylate kinase (CTP) | AMP + CTP ⇌ ADP + CDP | cytoplasm | - | 1159052.3.1481_17.peg | -
NDPK3: Nucleoside-Diphosphate Kinase (ATP:CDP) | ATP + CDP ⇌ ADP + CTP | cytoplasm | 2.7.4.6 | HMPREF1424_RS07495 or WP_000813752.1 | -
DCTPD2: dCTP deaminase | CTP + H2O + H+ → Ammonium + UTP | cytoplasm | 3.5.4.13 | WP_000523105.1 or HMPREF1424_RS02555 | -
CTPS1: CTP Synthase (NH3) | ATP + Ammonium + UTP → ADP + CTP + 2 H+ + phosphate | cytoplasm | 6.3.4.2 | HMPREF1424_RS05420 | -
NDPK2: Nucleoside-Diphosphate Kinase (ATP:UDP) | ATP + UDP ⇌ ADP + UTP | cytoplasm | 2.7.4.6 | 1159052.3.1289_16.peg | -
UTPATPT: Uridine triphosphate:AMP phosphotransferase | AMP + UTP ⇌ ADP + UDP | cytoplasm | 2.7.4.10 | 1159052.3.1481_17.peg | -
RNDR3: Ribonucleoside-Diphosphate Reductase (CDP) | CDP + Reduced thioredoxin → dCDP + H2O + Oxidized thioredoxin | cytoplasm | 1.17.4.1 | HMPREF1424_RS02515 or HMPREF1424_RS06775 | -
ADK8: adenylate kinase (dCTP) | AMP + dCTP ⇌ ADP + dCDP | cytoplasm | - | 1159052.3.1481_17.peg | -
NDPK7: Nucleoside-Diphosphate Kinase (ATP:dCDP) | ATP + dCDP ⇌ ADP + dCTP | cytoplasm | 2.7.4.6 | HMPREF1424_RS07495 or WP_000813752.1 | -
DCTPD: dCTP deaminase | dCTP + H2O + H+ → dUTP + Ammonium | cytoplasm | 3.5.4.13 | WP_000523105.1 or HMPREF1424_RS02555 | -
ADK11: adenylate kinase (dUTP) | AMP + dUTP ⇌ ADP + dUDP | cytoplasm | - | 1159052.3.1481_17.peg | -
NDPK6: Nucleoside-Diphosphate Kinase (ATP:dUDP) | ATP + dUDP ⇌ ADP + dUTP | cytoplasm | 2.7.4.6 | HMPREF1424_RS07495 or WP_000813752.1 | -
URIDK3: ATP:dUMP Phosphotransferase | ATP + dUMP ⇌ ADP + dUDP | cytoplasm | 3.2.1.18 | WP_001928960.1 or HMPREF1424_RS08100 or WP_001929835.1 | -
DGK1: Deoxyguanylate Kinase (dGMP:ATP) | ATP + dGMP ⇌ ADP + dGDP | cytoplasm | 2.7.4.12, 2.7.4.13, 2.7.4.8 | WP_001928960.1 or HMPREF1424_RS08100 or HMPREF1424_RS08100 or WP_001928960.1 | -
ADK9: adenylate kinase (dGTP) | AMP + dGTP ⇌ ADP + dGDP | cytoplasm | - | 1159052.3.1481_17.peg | -
NDPK5: Nucleoside-Diphosphate Kinase (ATP:dGDP) | ATP + dGDP ⇌ ADP + dGTP | cytoplasm | 2.7.4.6 | HMPREF1424_RS07495 or WP_000813752.1 | -
DURIPP: Deoxyuridine Phosphorylase | Deoxyuridine + phosphate ⇌ 2-Deoxy-D-ribose 1-phosphate + uracil | cytoplasm | 2.4.2.1, 2.4.2.2, 2.4.2.3, 2.4.2.4 | HMPREF1424_RS04345 or WP_000725443.1 or WP_001918107.1 | -
NDPK1: Nucleoside-Diphosphate Kinase (ATP:GDP) | ATP + GDP ⇌ ADP + GTP | cytoplasm | 2.7.4.6 | HMPREF1424_RS07495 or WP_000813752.1 | -
NDPK10: Nucleoside-Diphosphate Kinase (ATP:DIDP) | ATP + dIDP ⇌ ADP + dITP(4-) | cytoplasm | 2.7.4.6 | WP_000813752.1 | -
NDPK9: Nucleoside-Diphosphate Kinase (ATP:IDP) | ATP + IDP(3-) ⇌ ADP + ITP(3-) | cytoplasm | 2.7.4.6 | HMPREF1424_RS07495 or WP_000813752.1 | -
NPPH: ATP:nucleoside-phosphate phosphotransferase | ATP + Nucleoside phosphate ⇌ ADP + Nucleoside diphosphate | cytoplasm | - | HMPREF1424_RS08100 or WP_001928960.1 | -
NTD6: 5-Nucleotidase (dAMP) | dAMP(2-) + H2O → 2-deoxyadenosine + phosphate | cytoplasm | 3.1.3.5, 3.1.3.89 | WP_001961319.1 | -
NTD7: 5-Nucleotidase (AMP) | AMP + H2O → Adenosine + phosphate | cytoplasm | 3.1.3.5 | WP_001961319.1 | -
ADNK1: Adenosine Kinase | Adenosine + ATP → ADP + AMP + H+ | cytoplasm | 2.7.1.20, 2.7.1.74 | HMPREF1424_RS04825 or WP_001929702.1 | -
PUNP1: Purine-Nucleoside Phosphorylase (Adenosine) | Adenosine + phosphate ⇌ Adenine + alpha-D-Ribose 1-phosphate | cytoplasm | 2.4.2.1 | HMPREF1424_RS04345 or WP_001918107.1 or WP_000725443.1 | -
PUNP7: Purine-Nucleoside Phosphorylase (Xanthosine) | phosphate + xanthosine ⇌ alpha-D-Ribose 1-phosphate + Xanthine | cytoplasm | 2.4.2.-, 2.4.2.1 | HMPREF1424_RS04345 or WP_001918107.1 or WP_000725443.1 | -
NTD8: 5-Nucleotidase (dGMP) | dGMP + H2O → Deoxyguanosine + phosphate | cytoplasm | 3.1.3.5, 3.1.3.89 | WP_001961319.1 | -
PPGPPDP: guanosine-3,5-bis(diphosphate) 3-diphosphatase | H2O + Guanosine 3,5-bis(diphosphate) → GDP + Diphosphate | cytoplasm | 3.1.7.2 | HMPREF1424_RS05110 | -
RNDR1: Ribonucleoside-Diphosphate Reductase (ADP) | ADP + Reduced thioredoxin → dADP + H2O + Oxidized thioredoxin | cytoplasm | 1.17.4.1 | HMPREF1424_RS02515 or HMPREF1424_RS06775 | -
ADK7: adenylate kinase (dATP) | AMP + dATP ⇌ ADP + dADP | cytoplasm | - | 1159052.3.1481_17.peg | -
GK2: guanylate kinase (GMPdATP) | dATP + GMP ⇌ dADP + GDP | cytoplasm | 2.7.4.8 | HMPREF1424_RS08100 or WP_001928960.1 | -
NDPK8: Nucleoside-Diphosphate Kinase (ATP:dADP) | ATP + dADP ⇌ ADP + dATP | cytoplasm | 2.7.4.6 | HMPREF1424_RS07495 or WP_000813752.1 | -
r0345: ATP:AMP Phosphotransferase Ec:2.7.4.11 | ATP + dAMP(2-) ⇌ ADP + dADP | cytoplasm | 2.7.4.11 | HMPREF1424_RS08480 or WP_001929544.1 | -
RNDR2: Ribonucleoside-Diphosphate Reductase (GDP) | GDP + Reduced thioredoxin → dGDP + H2O + Oxidized thioredoxin | cytoplasm | 1.17.4.1 | HMPREF1424_RS02515 or HMPREF1424_RS06775 | -
RNDR4: Ribonucleoside-Diphosphate Reductase (UDP) | Reduced thioredoxin + UDP → dUDP + H2O + Oxidized thioredoxin | cytoplasm | 1.17.4.1 | HMPREF1424_RS02515 or HMPREF1424_RS06775 | -
SADT: Sulfate Adenylyltransferase | ATP + H+ + sulfate → 5-adenylyl sulfate(2-) + Diphosphate | cytoplasm | 2.7.7.4 | 1159052.3.1003_11.peg | -
TMDS: Thymidylate Synthase | dUMP + 5,10-Methylenetetrahydrofolate → 7,8-Dihydrofolate + dTMP | cytoplasm | 2.1.1.45 | - | -
DTMPK: DTMP Kinase | ATP + dTMP → ADP + dTDP | cytoplasm | 2.7.4.12, 2.7.4.13, 2.7.4.9 | HMPREF1424_RS02910 or WP_001929835.1 | -
ADK10: adenylate kinase (dTTP) | AMP + dTTP ⇌ ADP + dTDP | cytoplasm | - | 1159052.3.1481_17.peg | -
NDPK4: Nucleoside-Diphosphate Kinase (ATP:dTDP) | ATP + dTDP ⇌ ADP + dTTP | cytoplasm | 2.7.4.6 | HMPREF1424_RS07495 or WP_000813752.1 | -
UMPK: UMP Kinase | ATP + UMP ⇌ ADP + UDP | cytoplasm | 2.7.4.14, 2.7.4.22, 2.7.4.4 | HMPREF1424_RS08480 or WP_001929544.1 or HMPREF1424_RS08100 or WP_001928960.1 | -
ADSS: Adenylosuccinate Synthase | L-aspartate + GTP + IMP → N6-(1,2-Dicarboxyethyl)-AMP + GDP + 2 H+ + phosphate | cytoplasm | 6.3.4.4 | 1159052.3.1353.peg | -
GK1: Guanylate Kinase (GMP:ATP) | ATP + GMP ⇌ ADP + GDP | cytoplasm | 2.7.4.8 | HMPREF1424_RS08100 or WP_001928960.1 or HMPREF1424_RS08100 or WP_001928960.1 | -
GMPR: GMP Reductase | GMP + 2 H+ + NADPH → IMP + NADP+ + Ammonium | cytoplasm | 1.7.1.7 | 1159052.3.961.peg | -
IMPD: IMP Dehydrogenase | H2O + IMP + NAD+ → H+ + NADH + Xanthosine 5-phosphate | cytoplasm | 1.1.1.205 | 1159052.3.1597_19.peg | -
GMPS2: GMP Synthase | ATP + L-glutamine + H2O + Xanthosine 5-phosphate → AMP + L-glutamate + GMP + 2 H+ + Diphosphate | cytoplasm | 6.3.5.2 | 1159052.3.984_17.peg | -
NTD9: 5-Nucleotidase (GMP) | GMP + H2O → Guanosine + phosphate | cytoplasm | 3.1.3.5 | WP_001961319.1 | -
NTD10: 5-Nucleotidase (XMP) | H2O + Xanthosine 5-phosphate → phosphate + xanthosine | cytoplasm | 3.1.3.5 | WP_001961319.1 | -

Genes: HMPREF1424_RS05955, 1159052.3.1481_17.peg, HMPREF1424_RS08480, WP_001929544.1, HMPREF1424_RS04825, WP_001929702.1, 1159052.3.1353.peg, HMPREF1424_RS05420, WP_000523105.1, HMPREF1424_RS02555, WP_001928960.1, HMPREF1424_RS08100, HMPREF1424_RS02910, WP_001929835.1, HMPREF1424_RS04345, WP_000725443.1, WP_001918107.1, 1159052.3.961.peg, 1159052.3.984_17.peg, 1159052.3.1597_19.peg, HMPREF1424_RS07495, WP_000813752.1, 1159052.3.1289_16.peg, WP_001961319.1, HMPREF1424_RS05110, HMPREF1424_RS02515, HMPREF1424_RS06775, 1159052.3.1003_11.peg